# Flagellar assembly - Mesorhizobium sp. PAMC28654
KEGG pathway mesi02040
Organism: Mesorhizobium sp. PAMC28654 (Prokaryotes > Bacteria > Alphaproteobacteria > Mesorhizobium)
Genes are placed on KEGG's reference pathway by orthology. The organism may not use every step.
Only part of this genome's gene assignments is listed here.
Class: Cellular Processes > Cell motility

Genes
flgB (LGH82_26075): flagellar basal-body rod protein FlgB [K02387]
flgC (LGH82_26070): flagellar basal-body rod protein FlgC [K02388]
flgD (LGH82_25955): flagellar basal-body rod modification protein FlgD [K02389]
flgG (LGH82_26060): flagellar basal-body rod protein FlgG [K02392]
LGH82_25880: rod-binding protein [K02395]
flgK (LGH82_25975): flagellar hook-associated protein 1 [K02396]
flhA (LGH82_25915): flagellar biosynthesis protein FlhA [K02400]
flhB (LGH82_26120): flagellar biosynthesis protein FlhB [K02401]
fliE (LGH82_26065): flagellar hook-basal body complex protein FliE [K02408]
fliF (LGH82_26015): flagellar M-ring protein FliF [K02409]
fliG (LGH82_26115): flagellar motor switch protein FliG [K02410]
fliI (LGH82_26085): flagellum-specific ATP synthase [K02412; EC 7.4.2.8]
fliN (LGH82_26110): flagellar motor switch protein FliN [K02417]
fliP (LGH82_26030): flagellar biosynthesis protein FliP [K02419]
fliQ (LGH82_25950): flagellar biosynthesis protein FliQ [K02420]
fliR (LGH82_25910): flagellar biosynthesis protein FliR [K02421]
motA (LGH82_26100): chemotaxis protein MotA [K02556]
rpoD (LGH82_28025): RNA polymerase primary sigma factor [K03086]
rpoN (LGH82_24910): RNA polymerase sigma-54 factor [K03092]
LGH82_26000: chemotaxis protein MotC [K10564]
